Lactobacillus casei LcA strain Actimel (Tjmoutinho/Lactobacillus): Pentose phosphate pathway
Organism: Lacticaseibacillus casei LcA
18 reactions and 28 genes.
The model file names no subsystems; reactions are grouped by the subsystem or pathway that their identifiers have in BiGG, VMH, KEGG or MetaCyc, so a group may be only a fragment of its pathway.

1. beta-D-Glucose:NAD+ 1-oxoreductase, EC 1.1.1.118, 1.1.1.47
   NAD + beta-D-Glucose <=> NADH + H+ + Gluconolactone  (cytosol)
   Genes: 1312920_._5_._peg_._2367 or 1312920_._5_._peg_._2367

2. beta-D-Glucose:NADP+ 1-oxoreductase, EC 1.1.1.119, 1.1.1.47
   NADP + beta-D-Glucose <=> NADPH + H+ + Gluconolactone  (cytosol)
   Genes: 1312920_._5_._peg_._2367 or 1312920_._5_._peg_._2367

3. ATP:D-ribose 5-phosphotransferase, EC 2.7.1.15
   ATP + D-Ribose <=> ADP + H+ + ribose-5-phosphate  (cytosol)
   Genes: 1312920_._5_._peg_._335

4. ATP:D-ribose-5-phosphate diphosphotransferase, EC 2.7.6.1
   ATP + ribose-5-phosphate <=> AMP + H+ + PRPP  (cytosol)
   Genes: 1312920_._5_._peg_._2765 or 1312920_._5_._peg_._3129

5. D-Ribose 1,5-phosphomutase, EC 5.4.2.2, 5.4.2.7
   Ribose 1-phosphate <=> ribose-5-phosphate  (cytosol)
   Genes: (1312920_._5_._peg_._2543 or 1312920_._5_._peg_._278) or 1312920_._5_._peg_._1122

6. ATP:2-dehydro-3-deoxy-D-gluconate 6-phosphotransferase, EC 2.7.1.178, 2.7.1.45
   ATP + 2-keto-3-deoxygluconate <=> ADP + H+ + 2-Keto-3-deoxy-6-phosphogluconate  (cytosol)
   Genes: 1312920_._5_._peg_._325 or 1312920_._5_._peg_._765

7. 2-dehydro-3-deoxy-D-gluconate-6-phosphate D-glyceraldehyde-3-phosphate-lyase, EC 4.1.2.-, 4.1.2.14
   2-Keto-3-deoxy-6-phosphogluconate <=> Pyruvate + Glyceraldehyde3-phosphate  (cytosol)
   Genes: (1312920_._5_._peg_._2886 or 1312920_._5_._peg_._2887 or 1312920_._5_._peg_._54) and 1312920_._5_._peg_._54

8. sedoheptulose-7-phosphate:D-glyceraldehyde-3-phosphate glyceronetransferase, EC 2.2.1.2
   Glyceraldehyde3-phosphate + Sedoheptulose7-phosphate <=> D-fructose-6-phosphate + D-Erythrose4-phosphate  (cytosol)
   Genes: 1312920_._5_._peg_._2926

9. 2-deoxy-D-ribose-5-phosphate acetaldehyde-lyase (D-glyceraldehyde-3-phosphate-forming), EC 4.1.2.4
   deoxyribose-5-phosphate <=> Acetaldehyde + Glyceraldehyde3-phosphate  (cytosol)
   Genes: 1312920_._5_._peg_._277 or 1312920_._5_._peg_._644 or 1312920_._5_._peg_._9

10. ATP:(R)-glycerate 2-phosphotransferase, EC 2.7.1.-, 2.7.1.165, 2.7.1.31
   ATP + Glycerate <=> ADP + H+ + 2-Phospho-D-glycerate  (cytosol)
   Genes: 1312920_._5_._peg_._684

11. 2-Deoxy-D-ribose 1-phosphate 1,5-phosphomutase, EC 5.4.2.7
   deoxyribose-1-phosphate <=> deoxyribose-5-phosphate  (cytosol)
   Genes: 1312920_._5_._peg_._2543 or 1312920_._5_._peg_._278

12. Deoxyribokinase, EC 2.7.1.15
   ADP + H+ + deoxyribose-5-phosphate <=> ATP + Thyminose  (cytosol)
   Genes: 1312920_._5_._peg_._335

13. ATP:D-Gluconate 6-phosphotransferase, EC 2.7.1.12
   ATP + GLCN <=> ADP + H+ + 6-Phospho-D-gluconate  (cytosol)
   Genes: 1312920_._5_._peg_._235 or 1312920_._5_._peg_._235

14. 6-Phospho-D-gluconate:NADP+ 2-oxidoreductase (decarboxylating), EC 1.1.1.351, 1.1.1.44
   NADP + 6-Phospho-D-gluconate => NADPH + CO2 + D-Ribulose5-phosphate  (cytosol)
   Genes: 1312920_._5_._peg_._1897 or 1312920_._5_._peg_._234

15. D-Ribulose-5-phosphate 3-epimerase, EC 5.1.3.1
   D-Ribulose5-phosphate <=> D-Xylulose5-phosphate  (cytosol)
   Genes: (1312920_._5_._peg_._1834 or 1312920_._5_._peg_._2946) or (1312920_._5_._peg_._2177 or 1312920_._5_._peg_._2222)

16. D-Xylulose 5-phosphate D-glyceraldehyde-3-phosphate-lyase (adding phosphate; acetyl-phosphate-forming), EC 4.1.2.22, 4.1.2.9
   Phosphate + D-Xylulose5-phosphate => H2O + Glyceraldehyde3-phosphate + Acetylphosphate  (cytosol)
   Genes: 1312920_._5_._peg_._173 or 1312920_._5_._peg_._2953

17. beta-D-Glucose-6-phosphate:NADP+ 1-oxoreductase, EC 1.1.1.49
   NADP + beta-D-Glucose 6-phosphate <=> NADPH + H+ + 6-phospho-D-glucono-1-5-lactone  (cytosol)
   Genes: 1312920_._5_._peg_._848

18. 6-Phospho-D-glucono-1,5-lactone lactonohydrolase, EC 3.1.1.31
   H2O + 6-phospho-D-glucono-1-5-lactone => H+ + 6-Phospho-D-gluconate  (cytosol)
   Genes: 1312920_._5_._peg_._997